Peptidoglycan biosynthesis in Ligilactobacillus salivarius
Subsystem of Lactobacillus salivarius strain NCIMB702343 (Tjmoutinho/Lactobacillus), a genome-scale metabolic model of Ligilactobacillus salivarius. It holds 7 reactions and 4 genes.
The model file names no subsystems; reactions are grouped by the subsystem or pathway that their identifiers have in BiGG, VMH, KEGG or MetaCyc, so a group may be only a fragment of its pathway.

reaction | equation | compartment | EC | gene rule | PMID
rxn02009_c: UDP-N-acetylmuramoyl-L-alanyl-D-glutamate:L-lysine gamma-ligase (ADP-forming) | ATP + L-Lysine + UDP-N-acetylmuramoyl-L-alanyl-D-glutamate <=> ADP + Phosphate + H+ + UDP-N-acetylmuramoyl-L-alanyl-D-glutamyl-L-lysine | cytosol | 6.3.2.7 | 1624__SBML_DOT-SBML_DOT__peg_._355 | -
rxn03901_c: Undecaprenyl-diphosphate phosphohydrolase | H2O + Bactoprenyl diphosphate => Phosphate + 2 H+ + Undecaprenylphosphate | cytosol | 3.6.1.27 | - | -
rxn03903_c: UDPMurAc(oyl-L-Ala-D-gamma-Glu-L-Lys-D-Ala-D-Ala):undecaprenyl-phosphate phospho-N-acetylmuramoyl-pentapeptide-transferase | Undecaprenylphosphate + UDPMurAc(oyl-L-Ala-D-gamma-Glu-L-Lys-D-Ala-D-Ala) <=> UMP + MurAc(oyl-L-Ala-D-gamma-Glu-L-Lys-D-Ala-D-Ala)-diphospho- undecaprenol | cytosol | 2.7.8.13 | 1624__SBML_DOT-SBML_DOT__peg_._630 | -
rxn03904_c: UDP-N-acetylmuramoyl-L-alanyl-gamma-D-glutamyl-meso-2,6-diaminopimeloyl-D-alanyl-D-alanine:undecaprenyl-phosphate phospho-N-acetylmuramoyl-pentapeptide-transferase | Undecaprenylphosphate + UDP-N-acetylmuramoyl-L-alanyl-D-glutamyl-6-carboxy-L-lysyl-D-alanyl- D-alanine <=> UMP + Undecaprenyl-diphospho-N-acetylmuramoyl-L-alanyl-D-glutamyl-meso-2-6-diaminopimeloyl-D-alanyl-D-alanine | cytosol | 2.7.8.13 | 1624__SBML_DOT-SBML_DOT__peg_._630 | -
rxn03408_c: UDP-N-acetyl-D-glucosamine:undecaprenyl-diphospho-N-acetylmuramoyl-L-alanyl-gamma-D-glutamyl-meso-2,6-diaminopimeloyl-D-alanyl-D-alanine 4-beta-N-acetylglucosaminlytransferase | UDP-N-acetylglucosamine + Undecaprenyl-diphospho-N-acetylmuramoyl-L-alanyl-D-glutamyl-meso-2-6-diaminopimeloyl-D-alanyl-D-alanine <=> UDP + Undecaprenyl-diphospho-N-acetylmuramoyl--N-acetylglucosamine-L-ala-D-glu-meso-2-6-diaminopimeloyl-D-ala-D-ala | cytosol | 2.4.1.227 | 1624__SBML_DOT-SBML_DOT__peg_._628 | -
rxn03933_c: UDP-N-acetyl-D-glucosamine:N-acetyl-alpha-D-muramyl(oyl-L-Ala-gamma-D-Glu-L-Lys-D-Ala-D-Ala)-diphosphoundecaprenol 4-beta-N-acetylglucosaminlytransferase | UDP-N-acetylglucosamine + MurAc(oyl-L-Ala-D-gamma-Glu-L-Lys-D-Ala-D-Ala)-diphospho- undecaprenol <=> UDP + Undecaprenyl-diphospho-N-acetylmuramoyl-(N-acetylglucosamine)-L-alanyl-gamma-D-glutamyl-L-lysyl-D-alanyl-D-alanine | cytosol | 2.4.1.227 | 1624__SBML_DOT-SBML_DOT__peg_._628 | -
rxn03407_c: Undecaprenyl-diphospho-N-acetylmuramoyl-(N-acetylglucosamine)-L-alanyl-gamma-D-glutamyl-L-lysyl-D-alanyl-D-alanine:ammonia ligase (ADP-forming) | ATP + NH3 + Undecaprenyl-diphospho-N-acetylmuramoyl-(N-acetylglucosamine)-L-alanyl-gamma-D-glutamyl-L-lysyl-D-alanyl-D-alanine => ADP + Phosphate + H+ + Undecaprenyl-diphospho-N-acetylmuramoyl-(N-acetylglucosamine)-L-alanyl-D-isoglutaminyl-L-lysyl-D-alanyl-D-alanine | cytosol | 6.3.5.- | 1624__SBML_DOT-SBML_DOT__peg_._346 | -

Genes: 1624__SBML_DOT-SBML_DOT__peg_._628, 1624__SBML_DOT-SBML_DOT__peg_._630, 1624__SBML_DOT-SBML_DOT__peg_._355, 1624__SBML_DOT-SBML_DOT__peg_._346